NAD Metabolism in an organism or community that the file does not name
Subsystem of SRR9219873.asm1 (Gibbons-Lab/2021_microbiome_course_data), a genome-scale metabolic model of an organism or community that the file does not name. It holds 5 reactions and 6 genes.
The model file names no subsystems; reactions are grouped by the subsystem or pathway that their identifiers have in BiGG, VMH, KEGG or MetaCyc, so a group may be only a fragment of its pathway.

1. Deamino-NAD+ nucleotidohydrolase (DNADDP), EC 3.6.1.22, 3.6.1.9
   Deamino-NAD+ + H2O → AMP + 2 H+ + Nicotinate D-ribonucleotide  (cytosol)
   Genes: k141_102_11

2. 5'-nucleotidase (NT5C), EC 3.1.3.-, 3.1.3.5
   H2O + Nicotinate D-ribonucleotide → Nicotinate D-ribonucleoside + Phosphate  (cytosol)
   Genes: k141_134_15 or k141_46_426 or k141_73_75

3. Nicotinate-mononucleotide adenylyltransferase (NADS2), EC 6.3.5.1
   ATP + Deamino-NAD+ + L-Glutamine + H2O → AMP + L-Glutamate + H+ + NAD+ + Diphosphate  (cytosol)
   Genes: k141_41_230

4. Nicotinamide ribonucleotide phosphohydrolase (NMNHYD), EC 3.1.3.-, 3.1.3.5
   H2O + NMN → Phosphate + N Ribosylnicotinamide  (cytosol)
   Genes: k141_134_15 or k141_46_426 or k141_73_75

5. Purine nucleoside phosphorylase (PNP), EC 2.4.2.1
   Phosphate + N Ribosylnicotinamide ⇌ H+ + Nicotinamide + Alpha-D-Ribose 1-phosphate  (cytosol)
   Genes: k141_101_155

Genes: k141_102_11, k141_41_230, k141_134_15, k141_46_426, k141_73_75, k141_101_155